One subsystem of iHQW-TK_v2 (1) (AlCenme1/SM-GSMM-H.walsbyi), a genome-scale metabolic model of an organism or community that the file does not name: 6 reactions and 4 genes.
The model file names no subsystems; reactions are grouped by the subsystem or pathway that their identifiers have in BiGG, VMH, KEGG or MetaCyc, so a group may be only a fragment of its pathway.

- H+ + Pyruvate + Thiamine diphosphate → CO2 + Hydroxy ethyl Thiamin diphosphate in the cytosol. Acetolactate synthase (EC 4.1.1.1), no gene assigned. Rhea 73133; KEGG R70957; MetaNetX MNXR95272, MNXR_ACLS_a.
- FADH2 + Menaquinone 7 → FAD + Menaquinol 7 in the cytosol. FADH2 dehydrogenase (menaquinone 7 as acceptor) (EC 1.1.1.1), encoded by mrpD4 or (mrpD4 and unknown_gene). Rhea 96930; KEGG R43802; MetaNetX MNXR_FADH2D.
- Glyceraldehyde 3-phosphate + NAD+ + Phosphate → 3-Phospho-D-glyceroyl phosphate + NADH + H+ in the cytosol. Glyceraldehyde-3-phosphate dehydrogenase (EC 1.1.1.1), encoded by gap2. Rhea 74822; KEGG R32609; MetaNetX MNXR_GAPD_1.
- Isocitrate + NADP+ ⇌ H+ + NADPH + Oxalosuccinate in the cytosol. Isocitrate:NADP+ oxidoreductase (decarboxylating) (EC 1.1.1.1), encoded by icd. Rhea 43182; KEGG R44266; MetaNetX MNXR_ICITRED.
- H+ + Oxalosuccinate → 2-Oxoglutarate + CO2 in the cytosol. Oxalosuccinate carboxy-lyase (2-oxoglutarate-forming), encoded by icd. Rhea 78135; KEGG R46479; MetaNetX MNXR_OSUCCL.
- ATP + D-Ribulose → ADP + D-Ribulose 5-phosphate + H+ in the cytosol. D-ribulokinase (reversible) (EC 2.7.1.1), no gene assigned. Rhea 59335; KEGG R34723; MetaNetX MNXR_RBK_Dr_1.

Genes: mrpD4, unknown_gene, gap2, icd

Subsystem: Energy Production and Conversion